CH (cumbof/muODE): factor 430 biosynthesis
Organism: an organism or community that the file does not name
3 reactions and 1 gene.

reaction | equation | compartment | EC | gene rule | PMID
rxn02287_c0: S-Adenosyl-L-methionine:uroporphyrin-III C-methyltransferase | 2 S-Adenosyl-L-methionine + UroporphyrinogenIII <-> H+ + 2 S-Adenosyl-homocysteine + Precorrin 2 | cytosol | 2.1.1.107 | CP036523_1_394 | -
rxn05005_c0: S-adenosyl-L-methionine:uroporphyrinogen-III C-methyltransferase | S-Adenosyl-L-methionine + UroporphyrinogenIII <-> H+ + S-Adenosyl-homocysteine + Precorrin 1 | cytosol | 2.1.1.107 | CP036523_1_394 | -
rxn05006_c0: S-adenosyl-L-methionine:precorrin-1 C-methyltransferase | S-Adenosyl-L-methionine + Precorrin 1 <-> S-Adenosyl-homocysteine + Precorrin 2 | cytosol | 2.1.1.107 | CP036523_1_394 | -